Phosphatidylethanolamine Biosynthesis PE(20:3(8Z,11Z,14Z)/22:2(13Z,16Z)) (SMP0087830, PW088849)

Organism: Rattus norvegicus
Category: Metabolic
Propagated by homology from PW016413

Description:
Phosphatidylethanolamines (PE) are a class of phospholipids that incorporate a phosphoric acid headgroup into a diacylglycerol backbone. They are the second most abundant phospholipid in eukaryotic cell membranes, and contrary to phosphatidylcholine, it is concentrated with phosphatidylserine in the cell membrane's inner leaflet. In the visualization, all enzymes that are dark green in colour are membrane-localized. The first pathway synthesizes phosphatidylethanolamine from ethanolamine via the Kennedy pathway. First, the cytosol-localized enzyme choline/ethanolamine kinase catalyzes the conversion of choline into phosphocholine. Second, choline-phosphate cytidylyltransferase, localized to the endoplasmic reticulum membrane, catalyzes the conversion of phosphocholine to CDP-choline. Last, choline/ethanolaminephosphotransferase catalyzes phosphatidylcholine biosynthesis from CDP-choline. It requires either magnesium or manganese ions as cofactors. Phosphatidylethanolamine is also synthesized from phosphatidylserine at the mitochondrial inner membrane by phosphatidylserine decarboxylase. Phosphatidylserine, itself, is synthesized using a base-exchange reaction with phosphatidylcholine. This reaction is catalyzed by phosphatidylserine synthase which is located in the endoplasmic reticulum membrane.

Reactions:
1. PC(20:3(8Z,11Z,14Z)/22:2(13Z,16Z)) + L-Serine => Choline + PS(20:3(8Z,11Z,14Z)/22:2(13Z,16Z)); enzyme: Phosphatidylserine synthase 1 (Ptdss1); EC 2.7.8.-
2. Transport: PS(20:3(8Z,11Z,14Z)/22:2(13Z,16Z)) [Endoplasmic Reticulum Membrane] => PS(20:3(8Z,11Z,14Z)/22:2(13Z,16Z)) [Mitochondrial Inner Membrane]
3. PS(20:3(8Z,11Z,14Z)/22:2(13Z,16Z)) => Carbon dioxide + PE(20:3(8Z,11Z,14Z)/22:2(13Z,16Z)); enzyme: Phosphatidylserine decarboxylase proenzyme, mitochondrial (Pisd)
4. Transport: PE(20:3(8Z,11Z,14Z)/22:2(13Z,16Z)) [Endoplasmic Reticulum Membrane] => PE(20:3(8Z,11Z,14Z)/22:2(13Z,16Z)) [Mitochondrial Inner Membrane]
5. Ethanolamine + Adenosine triphosphate => Adenosine diphosphate + Hydrogen Ion + O-Phosphoethanolamine; enzyme: Choline/ethanolamine kinase (Chka); EC 2.7.1.82
6. Cytidine triphosphate + O-Phosphoethanolamine => CDP-Ethanolamine + Pyrophosphate; enzyme: Ethanolamine-phosphate cytidylyltransferase (Pcyt2); EC 2.7.7.14
7. CDP-Ethanolamine + DG(20:3(8Z,11Z,14Z)/22:2(13Z,16Z)/0:0) => Cytidine monophosphate + PE(20:3(8Z,11Z,14Z)/22:2(13Z,16Z)); enzyme: Cholinephosphotransferase 1 (Chpt1)

Linked pathways:
Phosphatidylcholine Biosynthesis via PC(20:3(8Z,11Z,14Z)/22:2(13Z,16Z))

Proteins:
Phosphatidylserine decarboxylase proenzyme, mitochondrial (Pisd, D3ZAW2); Phosphatidylserine synthase 1 (Ptdss1, Q5PQL5); Ethanolamine-phosphate cytidylyltransferase (Pcyt2, O88637); Choline kinase alpha (Chka, Q01134); Cholinephosphotransferase 1 (Chpt1, Q66H21)

Metabolites:
Adenosine diphosphate; Adenosine triphosphate; CDP-Ethanolamine; Carbon dioxide; Choline; Cytidine monophosphate; Cytidine triphosphate; DG(20:3(8Z,11Z,14Z)/22:2(13Z,16Z)/0:0); Ethanolamine; Hydrogen Ion; L-Serine; O-Phosphoethanolamine; PC(20:3(8Z,11Z,14Z)/22:2(13Z,16Z)); PE(20:3(8Z,11Z,14Z)/22:2(13Z,16Z)); PS(20:3(8Z,11Z,14Z)/22:2(13Z,16Z)); Pyrophosphate